Lysine biosynthesis in Legionella lansingensis
Subsystem of 45067.5 (emmamglass/PATHGENN), a genome-scale metabolic model of Legionella lansingensis. It holds 13 reactions and 20 genes.
The model file names no subsystems; reactions are grouped by the subsystem or pathway that their identifiers have in BiGG, VMH, KEGG or MetaCyc, so a group may be only a fragment of its pathway.
Gene identifiers with a prefix, such as bxe:Bxe_A1992, appear to be sequence matches in KEGG and can belong to other species.

- Saccharopine + H2O + NAD ⇌ NADH + 2-Oxoglutarate + L-Lysine + H+ in the cytosol. N6-(L-1,3-Dicarboxypropyl)-L-Lysine:Nad+ Oxidoreductase (L-Lysine-Forming) (EC 1.5.1.7), encoded by bxe:Bxe_A1992 or bfm:BP422_27170.
- LL-2,6-Diaminopimelate + 2-Oxoglutarate → tetrahydrodipicolinate + H2O + L-Glutamate + H+ in the cytosol. Ll-Dap Aminotransferase (EC 2.6.1.83), encoded by mpy:Mpsy_0364.
- L-2-Aminoadipate + 2-Oxoglutarate ⇌ L-Glutamate + 2-Oxoadipate in the cytosol. 2-Aminoadipic Aminotransferase (EC 2.6.1.39), encoded by otk:C6570_02750.
- 2-Oxoglutarate + N-Succinyl-L-2,6-diaminopimelate ⇌ L-Glutamate + N-Succinyl-L-2-amino-6-oxopimelate in the cytosol. N-Succinyl-L-2,6-Diaminoheptanedioate:2-Oxoglutarate Amino-Transferase (EC 2.6.1.17), encoded by llg:44548918_02626.
- H2O + Succinyl-CoA + tetrahydrodipicolinate ⇌ N-Succinyl-L-2-amino-6-oxopimelate + CoA in the cytosol. Succinyl-Coa:2,3,4,5-Tetrahydropyridine-2,6-Dicarboxylate N-Succinyltransferase (EC 2.3.1.117), encoded by llg:44548918_00918.
- NAD + tetrahydrodipicolinate ⇌ Dihydrodipicolinate + NADH + H+ in the cytosol. (S)-2,3,4,5-tetrahydropyridine-2,6-dicarboxylate:NAD(P)+ oxidoreductase (EC 1.3.1.26), encoded by ica:Intca_2195 or llg:44548918_00144.
- NADP + tetrahydrodipicolinate ⇌ NADPH + H+ + Dihydrodipicolinate in the cytosol. (S)-2,3,4,5-tetrahydropyridine-2,6-dicarboxylate:NAD(P)+ oxidoreductase (EC 1.3.1.26), encoded by ica:Intca_2195 or llg:44548918_00144.
- H2O + Acetyl-CoA + tetrahydrodipicolinate ⇌ L-2-Acetamido-6-oxopimelate + CoA in the cytosol. Acetyl-CoA:L-2,3,4,5-tetrahydrodipicolinate N2-acetyltransferase (EC 2.3.1.89), encoded by lagl:BEN83_01425.
- N-Succinyl-L-2,6-diaminopimelate + H2O ⇌ Succinate + LL-2,6-Diaminopimelate in the cytosol. N-Succinyl-LL-2,6-diaminoheptanedioate amidohydrolase (EC 3.5.1.18), encoded by llg:44548918_00917 or sik:K710_1617 or haer:DU502_09795.
- LL-2,6-Diaminopimelate ⇌ meso-2,6-Diaminopimelate in the cytosol. DAPE (EC 5.1.1.7), encoded by llg:44548918_00285.
- ATP + meso-2,6-Diaminopimelate + UDP-N-acetylmuramoyl-L-alanyl-D-glutamate → UDP-N-acetylmuramoyl-L-alanyl-D-gamma-glutamyl-meso-2-6-diaminopimelate + ADP + Phosphate + H+ in the cytosol. Udp-N-Acetylmuramoyl-L-Alanyl-D-Glutamate:(L)-Meso-2,6-Diaminoheptanedioate Gamma-Ligase (Adp-Forming) (EC 6.3.2.13), encoded by llg:44548918_00814.
- Ala-Ala + UDP-N-acetylmuramoyl-L-alanyl-D-gamma-glutamyl-meso-2-6-diaminopimelate + ATP ⇌ UDP-N-acetylmuramoyl-L-alanyl-D-glutamyl-6-carboxy-L-lysyl-D-alanyl- D-alanine + ADP + Phosphate + H+ in the cytosol. UDP-N-acetylmuramoyl-L-alanyl-D-glutamyl-meso-2,6-diaminopimeloyl-D-alanyl-D-alanine synthetase (EC 6.3.2.10, 6.3.2.15), encoded by halk:CUU95_12670 or llg:44548918_02415 or mmc:Mmcs_4665 or hmo:HM1_1592 or net:Neut_0908.
- H+ + meso-2,6-Diaminopimelate → CO2 + L-Lysine in the cytosol. DAP-decarboxylase (EC 4.1.1.20), encoded by llg:44548918_00744.

Genes: halk:CUU95_12670, llg:44548918_02415, mmc:Mmcs_4665, hmo:HM1_1592, net:Neut_0908, bxe:Bxe_A1992, bfm:BP422_27170, mpy:Mpsy_0364, llg:44548918_00285, llg:44548918_00918, llg:44548918_00917, sik:K710_1617, haer:DU502_09795, llg:44548918_00814, otk:C6570_02750, ica:Intca_2195, llg:44548918_00144, llg:44548918_02626, lagl:BEN83_01425, llg:44548918_00744